A KEGG organism pathway
Organism: Pseudorhizobium flavum (Prokaryotes > Bacteria > Alphaproteobacteria > Pseudorhizobium)
Genes are placed on KEGG's reference pathway by orthology. The organism may not use every step.
Only part of this genome's gene assignments is listed here.

## Reaction sequence 1 (genes listed for only part of it)
Step 1: Nitrate => Nitrite. Nitrite + Acceptor + H2O <=> Nitrate + Reduced acceptor (R00798, EC 1.7.99.-). Catalysed by nitrate reductase (cytochrome): RFYW14_03581; nitrate reductase (cytochrome), electron transfer subunit: RFYW14_03580.
- Alternative to step 1: Nitrate => Nitrite. 2 Ferrocytochrome + Nitrate <=> 2 Ferricytochrome + Nitrite + H2O (R03071, EC 1.9.6.1). Catalysed by nitrate reductase (cytochrome): RFYW14_03581.
Step 2: Nitrite => Nitric oxide. Nitric oxide + H2O + Ferricytochrome c <=> Nitrite + Ferrocytochrome c + H+ (R00783, EC 1.7.2.1). Catalysed by nitrite reductase (NO-forming): RFYW14_01195, RFYW14_03544, RFYW14_03879, RFYW14_04402. Alternatively: Nitric oxide + H2O + Oxidized azurin <=> Nitrite + Reduced azurin + H+ (R00785, EC 1.7.2.1). Catalysed by nitrite reductase (NO-forming): RFYW14_01195, RFYW14_03544, RFYW14_03879, RFYW14_04402.
Step 3: Nitric oxide => Nitrous oxide. 2 Nitric oxide + 2 Ferrocytochrome c + 2 H+ <=> Nitrous oxide + 2 Ferricytochrome c + H2O (R00294, EC 1.7.2.5). Catalysed by nitric oxide reductase subunit B: RFYW14_03535.
Step 4: Nitrous oxide => Nitrogen. Reaction R02804.

## Further reactions
- Nitrite => Ammonia. Ammonia + 3 NAD+ + 2 H2O <=> Nitrite + 3 NADH + 3 H+ (R00787, EC 1.7.1.4). Catalysed by nitrite reductase [NAD(P)H] small subunit: RFYW14_03222; nitrite reductase [NAD(P)H] large subunit: RFYW14_03223.

This pathway is Nitrogen cycle - Pseudorhizobium flavum.
KEGG pathway rfv01310
Class: Pathway map

This map is essentially the same as map00910 Nitrogen metabolism, but an emphasis here is how chemical compounds are transformed as a biogeochemical cycle and how different microorganisms are involved in specific transformation processes represented by KEGG module M numbers. They include: nitrogen fixation of converting atmospheric nitrogen to ammonia by diazotrophs, such as Rhizobium and Klebsiella, nitrification or oxidation of ammonia to nitrite and nitrate by denitrifying bacteria, such as Nitrosospira, denitrification or reduction of nitrate ultimately to molecular nitrogen by denitrifying bacteria, such as Pseudomonas, dissimilatory nitrate reduction from nitrate to ammonia by many bacteria including Enterobacteria, and annamox or anaerobic ammonium oxidation for conversion of nitrite and ammonium ion directly to molecular nitrogen by certain Planctomycetota. In the nitrogen cycle, eukaryotes are involved only in the energy-consuming assimilatory nitrate reduction. More details of organism groups responsible for each transformation step can be viewed from Taxonomy mapping.
